Reactions with no subsystem in Mycoplasma pneumoniae PI 1428
Subsystem of AGORA2 Mycoplasma pneumoniae PI 1428, a genome-scale metabolic model of Mycoplasma pneumoniae PI 1428, version 2.01. It holds 2 reactions.

1. S lactate acetaldehyde lyase formate forming
   L-lactate -> Acetaldehyde + Formate  (cytoplasm)

2. bio1
   0.0079397 10-Formyltetrahydrofolate + 0.0079397 2-Demethylmenaquinone 8 + 0.0079397 5-Methyltetrahydrofolate + 0.0079397 acyl carrier protein + 0.0079397 Adenosylcobalamin + 0.26756 L-alanine + 0.0079397 S-Adenosyl-L-methionine + 0.1934 L-arginine + 0.14833 L-asparagine + 0.14833 L-aspartate + 41.2914 ATP + 0.0079397 calcium(2+) + 0.0018061 cholesterol + 0.0079397 Chloride + 0.0085871 cardiolipin (tetraoctadecanoyl, n-C18:0) + 0.0085871 cardiolipin (14-methyl-hexadecanoyl, anteiso-C17) + 0.0085871 cardiolipin (15-methyl-hexadecanoyl, iso-C17) + 0.0079397 CoA + 0.0079397 Co2+ + 0.026124 CTP + 0.0079397 Cu2+ + 0.056954 L-cysteine + 0.016126 dATP + 0.01075 dCTP + 0.01075 dGTP + DNA replication + 0.016126 dTTP + 0.0079397 FAD + 0.0079397 Fe2+ + 0.0079397 Fe3+ + 0.261 L-glutamine + 0.261 L-glutamate + 0.40933 Glycine + 0.0079397 Reduced glutathione + 0.042403 GTP + 41.257 H+ + 0.081948 L-histidine + 0.27043 L-isoleucine + 0.0079397 potassium + 0.34746 L-leucine + 0.3237 L-lysine + 0.1135 L-methionine + 0.0079397 magnesium + 0.0079397 Mn2+ + 0.0079397 Menaquinone 8 + 0.0079397 NAD+ + 0.0079397 NADP+ + 0.0085871 phosphatidylethanolamine (dioctadecanoyl, n-C18:0) + 0.0085871 Phosphatidylethanolamine (14-methyl-hexadecanoyl, anteiso-C17) + 0.0085871 Phosphatidylethanolamine (15-methyl-hexadecanoyl, iso-C17) + 0.0085871 Phosphatidylglycerol (dioctadecanoyl, n-C18:0) + 0.0085871 Phosphatidylglycerol (14-methyl-hexadecanoyl, anteiso-C17) + 0.0085871 Phosphatidylglycerol (15-methyl-hexadecanoyl, iso-C17) + 0.17619 L-phenylalanine + 0.0079397 Protoheme + 0.16103 L-proline + Protein biosynthesis + 0.0079397 Putrescine + 0.0079397 Pyridoxal 5-phosphate + 0.0079397 Ubiquinone-8 + 0.0079397 Riboflavin + RNA transcription + 0.21675 L-serine + 0.0079397 Siroheme + 0.0079397 sulfate + 0.0079397 Spermidine + 0.0079397 5,6,7,8-Tetrahydrofolate + 0.0079397 Thiamine diphosphate + 0.18684 L-threonine + 0.054496 L-tryptophan + 0.11104 L-tyrosine + 0.028225 UTP + 0.30772 L-valine + 0.0079397 Zinc -> 41.257 ADP + 0.0079397 apoprotein + Produced biomass + 0.0079397 Cobinamide + 0.0079397 5,6-Dimethylbenzimidazole + 45.354 H2O + 41.2491 phosphate + 0.1849 Diphosphate  (cytoplasm)